# Sulfur cycle - Pectobacterium carotovorum subsp. carotovorum PC1
KEGG pathway pct01320
Organism: Pectobacterium carotovorum subsp. carotovorum PC1 (Prokaryotes > Bacteria > Enterobacteria > Pectobacterium)
The steps and any description are KEGG's general ones. This genome's genes are matched to them by orthology.
Class: Pathway map

[Assimilatory sulfate reduction, sulfate => H2S (module M00176, complete in this genome)]
1. Sulfate => Adenylyl sulfate. ATP + Sulfate <=> Diphosphate + Adenylyl sulfate (R00529, EC 2.7.7.4). Catalysed by sulfate adenylyltransferase subunit 1: PC1_3360; sulfate adenylyltransferase subunit 2: PC1_3361.
2. Adenylyl sulfate => 3'-Phosphoadenylyl sulfate. ATP + Adenylyl sulfate <=> ADP + 3'-Phosphoadenylyl sulfate (R00509, EC 2.7.1.25). Catalysed by adenylylsulfate kinase: PC1_3359.
3. 3'-Phosphoadenylyl sulfate => Sulfite. Thioredoxin + 3'-Phosphoadenylyl sulfate <=> Thioredoxin disulfide + Sulfite + Adenosine 3',5'-bisphosphate (R02021, EC 1.8.4.8). Catalysed by phosphoadenosine phosphosulfate reductase: PC1_3363.
4. Sulfite => Hydrogen sulfide. Hydrogen sulfide + 3 NADP+ + 3 H2O <=> Sulfite + 3 NADPH + 3 H+ (R00858, EC 1.8.1.2). Catalysed by sulfite reductase (NADPH) flavoprotein alpha-component: PC1_0546, PC1_3365; sulfite reductase (NADPH) hemoprotein beta-component: PC1_3306, PC1_3364.

[Further reactions]
Hydrogen sulfide => L-Cysteine. O-Acetyl-L-serine + Hydrogen sulfide <=> L-Cysteine + Acetate (R00897, EC 2.5.1.47). Catalysed by cysteine synthase: PC1_0776, PC1_1056.

[Modules complete in this genome]
Cysteine biosynthesis, serine => cysteine (M00021)
Assimilatory sulfate reduction, sulfate => H2S (M00176)
